Path2Models BMID000000141513: Benzoate degradation
Organism: Thermomonospora curvata (strain ATCC 19995 / DSM 43183 / JCM 3096 / NCIMB 10081)
22 reactions and 82 genes.
The model assigns no subsystems; reactions are grouped by the KEGG pathway of their KEGG reaction, so a group may be only a fragment of its pathway. Arrows are two-way because the pipeline did not curate directions.

1. (S)-3-Hydroxybutanoyl-CoA hydro-lyase (MNXR1863_i), EC 4.2.1.-, 4.2.1.116, 4.2.1.17, 4.2.1.55
   H2O + crotonoyl-CoA(4-) ⇌ (S)-3-hydroxybutanoyl-CoA(4-)  (intracellular)
   Genes: Tcur_0577 or Tcur_2372 or Tcur_2497 or Tcur_3985 or Tcur_4614 or Tcur_4618 or MetaCyc_GHHD_339_MONOMER or MetaCyc_GHHD_588_MONOMER or MetaCyc_GHHD_784_MONOMER or MetaCyc_GHHD_1166_MONOMER or MetaCyc_GHHD_1248_MONOMER or MetaCyc_GHHD_2287_MONOMER or MetaCyc_GHHD_2419_MONOMER or MetaCyc_GHHD_2544_MONOMER or MetaCyc_GHHD_2634_MONOMER or MetaCyc_GHHD_2750_MONOMER or MetaCyc_GHHD_2753_MONOMER or MetaCyc_GHHD_2773_MONOMER or MetaCyc_GHHD_2861_MONOMER or MetaCyc_GHHD_3000_MONOMER or MetaCyc_GHHD_3512_MONOMER or MetaCyc_GHHD_3732_MONOMER or MetaCyc_GHHD_4050_MONOMER or MetaCyc_GHHD_4686_MONOMER or MetaCyc_GHHD_4690_MONOMER or MetaCyc_GHHD_4805_MONOMER

2. (S)-3-Hydroxybutanoyl-CoA:NADP+ oxidoreductase (MNXR5688_i), EC 1.1.1.157, 1.1.1.35
   H(+) + acetoacetyl-CoA(4-) + NADPH ⇌ (S)-3-hydroxybutanoyl-CoA(4-) + NADP(+)  (intracellular)
   Genes: Tcur_3900

3. 4-hydroxybenzoate,NADPH:oxygen oxidoreductase (3-hydroxylating) (MNXR230_i), EC 1.14.13.2, 1.14.13.33
   H2O + 3,4-dihydroxybenzoate + NADP(+) ⇌ H(+) + 4-hydroxybenzoate + dioxygen + NADPH  (intracellular)
   Genes: Tcur_2458 or MetaCyc_GHHD_2505_MONOMER

4. 4-hydroxybenzoate,NADH:oxygen oxidoreductase (3-hydroxylating) (MNXR14769_i), EC 1.14.13.33
   H2O + 3,4-dihydroxybenzoate + NAD(+) ⇌ H(+) + NADH(2-) + 4-hydroxybenzoate + dioxygen  (intracellular)
   Genes: Tcur_2458

5. benzene,NADH:oxygene 1,2-oxidoreductase (MNXR7517_i), EC 1.14.12.3
   H(+) + NADH(2-) + benzene + dioxygen ⇌ cis-1,2-dihydrobenzene-1,2-diol + NAD(+)  (intracellular)
   Genes: Tcur_2226

6. phenol hydroxylase (MNXR61323_i), EC 1.14.13.-
   H2O + phenol + NAD(+) ⇌ H(+) + NADH(2-) + benzene + dioxygen  (intracellular)
   Genes: Tcur_0524 or Tcur_0525 or Tcur_0526 or Tcur_0527 or Tcur_0530

7. phenol hydroxylase (MNXR11626_i), EC 1.14.13.-, 1.14.13.29, 1.14.13.7
   H(+) + NADH(2-) + phenol + dioxygen ⇌ catechol + H2O + NAD(+)  (intracellular)
   Genes: Tcur_0524 or Tcur_0525 or Tcur_0526 or Tcur_0527 or Tcur_0530

8. Catechol:oxygen 2,3-oxidoreductase (decyclizing) (MNXR55134_i), EC 1.13.11.2
   H(+) + 2-Hydroxymuconate semialdehyde ⇌ H(+) + catechol + dioxygen  (intracellular)
   Genes: Tcur_0529 or MetaCyc_GHHD_538_MONOMER

9. Protocatechuate:oxygen 3,4-oxidoreductase (decyclizing) (MNXR4119_i), EC 1.13.11.3
   2 H(+) + 3-carboxy-cis,cis-muconate(3-) ⇌ 3,4-dihydroxybenzoate + dioxygen  (intracellular)
   Genes: Tcur_3345 or Tcur_3346 or MetaCyc_GHHD_3401_MONOMER or MetaCyc_GHHD_3402_MONOMER

10. 2,3-dihydroxybenzenesulfonate 2,3-dioxygenase (MNXR60518_i), EC 1.13.11.2
   H2O + 2,3-dihydroxybenzenesulfonate + dioxygen ⇌ 2 H(+) + (3E)-2-oxohex-3-enedioate + HSO(3)(-)  (intracellular)
   Genes: Tcur_0529 or MetaCyc_GHHD_538_MONOMER

11. R03966 (MNXR59574_i), EC 5.3.2.-, 5.3.2.6
   (3E)-2-oxohex-3-enedioate ⇌ (3E)-2-oxohex-3-enedioate  (intracellular)
   Genes: Tcur_0538 or MetaCyc_GHHD_547_MONOMER

12. 2-Hydroxymuconate semialdehyde:NAD+ 6-oxidoreductase (MNXR55632_i), EC 1.2.1.-, 1.2.1.32, 1.2.1.85
   2-Hydroxymuconate semialdehyde + H2O + NAD(+) ⇌ H(+) + NADH(2-) + (3E)-2-oxohex-3-enedioate  (intracellular)
   Genes: Tcur_0539 or MetaCyc_GHHD_548_MONOMER

13. 4-Oxalocrotonate carboxy-lyase (MNXR59375_i), EC 4.1.1.77
   H(+) + (3E)-2-oxohex-3-enedioate ⇌ CO(2) + 2-Hydroxy-2,4-pentadienoate  (intracellular)
   Genes: Tcur_0537 or MetaCyc_GHHD_546_MONOMER

14. 2-hydroxymuconate-semialdehyde formylhydrolase (MNXR55634_i), EC 3.7.1.9
   2-Hydroxymuconate semialdehyde + H2O ⇌ H(+) + formate + 2-Hydroxy-2,4-pentadienoate  (intracellular)
   Genes: MetaCyc_GHHD_540_MONOMER

15. R02601 (MNXR3976_i), EC 4.2.1.-, 4.2.1.80
   H2O + 2-Hydroxy-2,4-pentadienoate ⇌ 4-hydroxy-2-oxopentanoate  (intracellular)
   Genes: MetaCyc_GHHD_543_MONOMER or MetaCyc_GHHD_3531_MONOMER

16. 4-hydroxy-2-oxopentanoate pyruvate-lyase (acetaldehyde-forming) (MNXR2997_i), EC 4.1.3.39
   pyruvate + acetaldehyde ⇌ 4-hydroxy-2-oxopentanoate  (intracellular)
   Genes: Tcur_0536 or Tcur_3470 or MetaCyc_GHHD_545_MONOMER or MetaCyc_GHHD_3529_MONOMER

17. 4-Carboxymuconolactone carboxy-lyase (MNXR228_i), EC 4.1.1.44
   H(+) + 2-(carboxylatomethyl)-5-oxo-2,5-dihydro-2-furoate(2-) ⇌ CO(2) + 5-oxo-4,5-dihydro-2-furylacetate  (intracellular)
   Genes: Tcur_3347 or MetaCyc_GHHD_326_MONOMER or MetaCyc_GHHD_2525_MONOMER

18. 4-carboxymethylbut-3-en-4-olide enol-lactonohydrolase (MNXR4008_i), EC 3.1.1.24
   H2O + 5-oxo-4,5-dihydro-2-furylacetate ⇌ H(+) + 3-oxoadipate  (intracellular)
   Genes: Tcur_3347 or MetaCyc_GHHD_3403_MONOMER

19. acetaldehyde:NAD+ oxidoreductase (CoA-acetylating) (MNXR353_i), EC 1.2.1.10
   H(+) + NADH(2-) + acetyl-CoA(4-) ⇌ CoA + acetaldehyde + NAD(+)  (intracellular)
   Genes: Tcur_0535 or Tcur_3471 or MetaCyc_GHHD_334_MONOMER or MetaCyc_GHHD_867_MONOMER or MetaCyc_GHHD_868_MONOMER or MetaCyc_GHHD_1383_MONOMER or MetaCyc_GHHD_2627_MONOMER or MetaCyc_GHHD_3453_MONOMER or MetaCyc_GHHD_3972_MONOMER or MetaCyc_GHHD_4315_MONOMER or MetaCyc_GHHD_544_MONOMER or MetaCyc_GHHD_3530_MONOMER

20. Acetyl-CoA:acetyl-CoA C-acetyltransferase (MNXR341_i), EC 2.3.1.16, 2.3.1.9
   CoA + acetoacetyl-CoA(4-) ⇌ 2 acetyl-CoA(4-)  (intracellular)
   Genes: Tcur_0842 or Tcur_1472 or Tcur_1860 or Tcur_2713 or Tcur_3474 or Tcur_3495 or Tcur_3654 or Tcur_3890 or Tcur_3981

21. Succinyl-CoA:acetyl-CoA C-acyltransferase (MNXR209_i), EC 2.3.1.-, 2.3.1.16, 2.3.1.174
   CoA + 3-oxoadipyl-CoA(5-) ⇌ acetyl-CoA(4-) + succinyl-CoA(5-)  (intracellular)
   Genes: Tcur_1760

22. 2-Carboxy-2,5-dihydro-5-oxofuran-2-acetate lyase (decyclizing) (MNXR3655_i), EC 5.5.1.2
   H(+) + 3-carboxy-cis,cis-muconate(3-) ⇌ 2-(carboxylatomethyl)-5-oxo-2,5-dihydro-2-furoate(2-)  (intracellular)
   Genes: Tcur_2457 or MetaCyc_GHHD_2504_MONOMER